Pathway: Biosynthesis of unsaturated fatty acids - Microbacterium sp. SGAir0570
KEGG pathway mics01040
Organism: Microbacterium sp. SGAir0570 (Prokaryotes > Bacteria > Actinomycetota > Microbacterium)
The steps and any description are KEGG's general ones. This genome's genes are matched to them by orthology.
Class: Metabolism > Lipid metabolism

[Reactions]
(6Z,9Z,12Z,15Z,18Z,21Z)-Tetracosahexaenoyl-CoA => (2E,6Z,9Z,12Z,15Z,18Z,21Z)-Tetracosaheptaenoyl-CoA. (6Z,9Z,12Z,15Z,18Z,21Z)-Tetracosahexaenoyl-CoA + Oxygen <=> (2E,6Z,9Z,12Z,15Z,18Z,21Z)-Tetracosaheptaenoyl-CoA + Hydrogen peroxide (R07934, EC 1.3.3.6). Catalysed by acyl-CoA oxidase: C1N74_01315.
(6Z,9Z,12Z,15Z,18Z)-Tetracosapentaenoyl-CoA => (2E,6Z,9Z,12Z,15Z,18Z)-Tetracosahexaenoyl-CoA. (6Z,9Z,12Z,15Z,18Z)-Tetracosapentaenoyl-CoA + Oxygen <=> (2E,6Z,9Z,12Z,15Z,18Z)-Tetracosahexaenoyl-CoA + Hydrogen peroxide (R07950, EC 1.3.3.6). Catalysed by acyl-CoA oxidase: C1N74_01315.
Palmitoyl-CoA => Hexadecanoic acid. Palmitoyl-CoA + H2O <=> CoA + Hexadecanoic acid (R01274, EC 3.1.2.20). Catalysed by acyl-CoA thioesterase II: C1N74_07960.
